# Biosynthesis of amino acids - Australozyma saopauloensis
KEGG pathway asau01230
Organism: Australozyma saopauloensis (Eukaryotes > Fungi > Ascomycetes > Pichiomycetes)
Genes are placed on KEGG's reference pathway by orthology. The organism may not use every step.
Class: Pathway map

[Valine/isoleucine biosynthesis, pyruvate => valine / 2-oxobutanoate => isoleucine (module M00019, complete in this genome)]
1) Pyruvate => (S)-2-Acetolactate. (S)-2-Acetolactate + CO2 <=> 2 Pyruvate (R00226, EC 2.2.1.6). Catalysed by acetolactate synthase I/II/III large subunit: ILV2 (88175336); acetolactate synthase I/III small subunit: ILV6 (88172717).
2) (S)-2-Acetolactate <=> 3-Hydroxy-3-methyl-2-oxobutanoic acid (R05071, EC 1.1.1.86). Catalysed by ketol-acid reductoisomerase: ILV5 (88172239).
3) 3-Hydroxy-3-methyl-2-oxobutanoic acid => (R)-2,3-Dihydroxy-3-methylbutanoate. (R)-2,3-Dihydroxy-3-methylbutanoate + NADP+ <=> 3-Hydroxy-3-methyl-2-oxobutanoic acid + NADPH + H+ (R04440, EC 1.1.1.86). Catalysed by ketol-acid reductoisomerase: ILV5.
* Alternative to steps 2-3: (S)-2-Acetolactate => (R)-2,3-Dihydroxy-3-methylbutanoate. (R)-2,3-Dihydroxy-3-methylbutanoate + NADP+ <=> (S)-2-Acetolactate + NADPH + H+ (R04439, EC 1.1.1.86). Catalysed by ketol-acid reductoisomerase: ILV5.
4) (R)-2,3-Dihydroxy-3-methylbutanoate => 3-Methyl-2-oxobutanoic acid. (R)-2,3-Dihydroxy-3-methylbutanoate <=> 3-Methyl-2-oxobutanoic acid + H2O (R04441, EC 4.2.1.9). Catalysed by dihydroxy-acid dehydratase: ILV3 (88171987).
5) 3-Methyl-2-oxobutanoic acid <=> L-Valine. L-Valine + 2-Oxoglutarate <=> 3-Methyl-2-oxobutanoic acid + L-Glutamate (R01214, EC 2.6.1.42). Catalysed by branched-chain amino acid aminotransferase: BAT21 (88173793).
6) New starting compound: 2-Oxobutanoate => (S)-2-Aceto-2-hydroxybutanoate. Pyruvate + 2-Oxobutanoate <=> (S)-2-Aceto-2-hydroxybutanoate + CO2 (R08648, EC 2.2.1.6). Catalysed by acetolactate synthase I/II/III large subunit: ILV2; acetolactate synthase I/III small subunit: ILV6.
7) (S)-2-Aceto-2-hydroxybutanoate <=> (R)-3-Hydroxy-3-methyl-2-oxopentanoate (R05069, EC 1.1.1.86). Catalysed by ketol-acid reductoisomerase: ILV5.
8) (R)-3-Hydroxy-3-methyl-2-oxopentanoate => (R)-2,3-Dihydroxy-3-methylpentanoate. (R)-2,3-Dihydroxy-3-methylpentanoate + NADP+ <=> (R)-3-Hydroxy-3-methyl-2-oxopentanoate + NADPH + H+ (R05068, EC 1.1.1.86). Catalysed by ketol-acid reductoisomerase: ILV5.
9) (R)-2,3-Dihydroxy-3-methylpentanoate => (S)-3-Methyl-2-oxopentanoic acid. (R)-2,3-Dihydroxy-3-methylpentanoate <=> (S)-3-Methyl-2-oxopentanoic acid + H2O (R05070, EC 4.2.1.9). Catalysed by dihydroxy-acid dehydratase: ILV3.
10) (S)-3-Methyl-2-oxopentanoic acid <=> L-Isoleucine. L-Isoleucine + 2-Oxoglutarate <=> (S)-3-Methyl-2-oxopentanoic acid + L-Glutamate (R02199, EC 2.6.1.42). Catalysed by branched-chain amino acid aminotransferase: BAT21.

[Methionine biosynthesis, aspartate => homoserine => methionine (module M00017, complete in this genome)]
1) L-Aspartate => 4-Phospho-L-aspartate. ATP + L-Aspartate <=> ADP + 4-Phospho-L-aspartate (R00480, EC 2.7.2.4). Catalysed by aspartate kinase: HOM3 (88175354).
2) 4-Phospho-L-aspartate => L-Aspartate 4-semialdehyde. L-Aspartate 4-semialdehyde + Orthophosphate + NADP+ <=> 4-Phospho-L-aspartate + NADPH + H+ (R02291, EC 1.2.1.11). Catalysed by aspartate-semialdehyde dehydrogenase: HOM2 (88174662).
3) L-Aspartate 4-semialdehyde => L-Homoserine. L-Homoserine + NAD+ <=> L-Aspartate 4-semialdehyde + NADH + H+ (R01773, EC 1.1.1.3). Catalysed by homoserine dehydrogenase: HOM6 (88173127). Alternatively: L-Homoserine + NADP+ <=> L-Aspartate 4-semialdehyde + NADPH + H+ (R01775, EC 1.1.1.3). Catalysed by homoserine dehydrogenase: HOM6.
4) L-Homoserine => O-Succinyl-L-homoserine. Succinyl-CoA + L-Homoserine <=> CoA + O-Succinyl-L-homoserine (R01777, EC 2.3.1.46). Catalysed by homoserine O-acetyltransferase/O-succinyltransferase: MET2 (88174369).
5) O-Succinyl-L-homoserine => L-Cystathionine. O-Succinyl-L-homoserine + L-Cysteine <=> L-Cystathionine + Succinate (R03260, EC 2.5.1.48). Catalysed by cystathionine gamma-synthase: STR2 (88175227).
6) From the product of step 3: L-Homoserine => O-Phospho-L-homoserine. ATP + L-Homoserine <=> ADP + O-Phospho-L-homoserine (R01771, EC 2.7.1.39). Catalysed by homoserine kinase: THR1 (88175892).
7) O-Phospho-L-homoserine => L-Cystathionine. Reaction R13363. No gene is listed for this step.
8) L-Cystathionine => L-Homocysteine. L-Cystathionine + H2O <=> L-Homocysteine + Ammonia + Pyruvate (R01286, EC 4.4.1.13). Catalysed by cysteine-S-conjugate beta-lyase: PUMCH_005045 (88176104).
9) L-Homocysteine => L-Methionine. 5-Methyltetrahydropteroyltri-L-glutamate + L-Homocysteine <=> Tetrahydropteroyltri-L-glutamate + L-Methionine (R04405, EC 2.1.1.14). Catalysed by 5-methyltetrahydropteroyltriglutamate--homocysteine methyltransferase: MET6 (88173207).

[Histidine biosynthesis, PRPP => histidine (module M00026, complete in this genome)]
1) 5-Phospho-alpha-D-ribose 1-diphosphate => 1-(5-Phospho-D-ribosyl)-ATP. 1-(5-Phospho-D-ribosyl)-ATP + Diphosphate <=> ATP + 5-Phospho-alpha-D-ribose 1-diphosphate (R01071, EC 2.4.2.17). Catalysed by ATP phosphoribosyltransferase: HIS1 (88172607).
2) 1-(5-Phospho-D-ribosyl)-ATP => Phosphoribosyl-AMP. 1-(5-Phospho-D-ribosyl)-ATP + H2O <=> Phosphoribosyl-AMP + Diphosphate (R04035, EC 3.6.1.31). Catalysed by phosphoribosyl-ATP pyrophosphohydrolase / phosphoribosyl-AMP cyclohydrolase / histidinol dehydrogenase: HIS4 (88175494).
3) Phosphoribosyl-AMP => 5-(5-Phospho-D-ribosylaminoformimino)-1-(5-phosphoribosyl)-imidazole-4-carboxamide. Phosphoribosyl-AMP + H2O <=> 5-(5-Phospho-D-ribosylaminoformimino)-1-(5-phosphoribosyl)-imidazole-4-carboxamide (R04037, EC 3.5.4.19). Catalysed by phosphoribosyl-ATP pyrophosphohydrolase / phosphoribosyl-AMP cyclohydrolase / histidinol dehydrogenase: HIS4.
4) 5-(5-Phospho-D-ribosylaminoformimino)-1-(5-phosphoribosyl)-imidazole-4-carboxamide <=> N-(5'-Phospho-D-1'-ribulosylformimino)-5-amino-1-(5''-phospho-D-ribosyl)-4-imidazolecarboxamide (R04640, EC 5.3.1.16). Catalysed by phosphoribosylformimino-5-aminoimidazole carboxamide ribotide isomerase: PUMCH_001557 (88172622).
5) N-(5'-Phospho-D-1'-ribulosylformimino)-5-amino-1-(5''-phospho-D-ribosyl)-4-imidazolecarboxamide => D-erythro-1-(Imidazol-4-yl)glycerol 3-phosphate. N-(5'-Phospho-D-1'-ribulosylformimino)-5-amino-1-(5''-phospho-D-ribosyl)-4-imidazolecarboxamide + L-Glutamine <=> D-erythro-1-(Imidazol-4-yl)glycerol 3-phosphate + 1-(5'-Phosphoribosyl)-5-amino-4-imidazolecarboxamide + L-Glutamate (R04558, EC 4.3.2.10). Catalysed by imidazole glycerol-phosphate synthase: HIS7 (88175022).
6) D-erythro-1-(Imidazol-4-yl)glycerol 3-phosphate => 3-(Imidazol-4-yl)-2-oxopropyl phosphate. D-erythro-1-(Imidazol-4-yl)glycerol 3-phosphate <=> 3-(Imidazol-4-yl)-2-oxopropyl phosphate + H2O (R03457, EC 4.2.1.19). Catalysed by imidazoleglycerol-phosphate dehydratase: HIS3 (88174121).
7) 3-(Imidazol-4-yl)-2-oxopropyl phosphate => L-Histidinol phosphate. L-Histidinol phosphate + 2-Oxoglutarate <=> 3-(Imidazol-4-yl)-2-oxopropyl phosphate + L-Glutamate (R03243, EC 2.6.1.9). Catalysed by histidinol-phosphate aminotransferase: HIS5 (88174812).
8) L-Histidinol phosphate => L-Histidinol. L-Histidinol phosphate + H2O <=> L-Histidinol + Orthophosphate (R03013, EC 3.1.3.15). Catalysed by histidinol-phosphatase (PHP family): PUMCH_000418 (88171487).
9) L-Histidinol => L-Histidinal. L-Histidinol + NAD+ <=> L-Histidinal + NADH + H+ (R03012, EC 1.1.1.23). Catalysed by phosphoribosyl-ATP pyrophosphohydrolase / phosphoribosyl-AMP cyclohydrolase / histidinol dehydrogenase: HIS4.
10) L-Histidinal => L-Histidine. L-Histidinal + H2O + NAD+ <=> L-Histidine + NADH + H+ (R01163, EC 1.1.1.23). Catalysed by phosphoribosyl-ATP pyrophosphohydrolase / phosphoribosyl-AMP cyclohydrolase / histidinol dehydrogenase: HIS4.

[Shikimate pathway, phosphoenolpyruvate + erythrose-4P => chorismate (module M00022, complete in this genome)]
1) Phosphoenolpyruvate + D-Erythrose 4-phosphate => 2-Dehydro-3-deoxy-D-arabino-heptonate 7-phosphate. Phosphoenolpyruvate + D-Erythrose 4-phosphate + H2O <=> 2-Dehydro-3-deoxy-D-arabino-heptonate 7-phosphate + Orthophosphate (R01826, EC 2.5.1.54). Catalysed by 3-deoxy-7-phosphoheptulonate synthase: ARO3 (88171694), ARO4 (88171835).
2) 2-Dehydro-3-deoxy-D-arabino-heptonate 7-phosphate => 3-Dehydroquinate. 2-Dehydro-3-deoxy-D-arabino-heptonate 7-phosphate <=> 3-Dehydroquinate + Orthophosphate (R03083, EC 4.2.3.4). Catalysed by pentafunctional AROM polypeptide: ARO1 (88175946).
3) 3-Dehydroquinate => 3-Dehydroshikimate. 3-Dehydroquinate <=> 3-Dehydroshikimate + H2O (R03084, EC 4.2.1.10). Catalysed by pentafunctional AROM polypeptide: ARO1.
4) 3-Dehydroshikimate => Shikimate. Shikimate + NADP+ <=> 3-Dehydroshikimate + NADPH + H+ (R02413, EC 1.1.1.25). Catalysed by pentafunctional AROM polypeptide: ARO1.
5) Shikimate => Shikimate 3-phosphate. ATP + Shikimate <=> ADP + Shikimate 3-phosphate (R02412, EC 2.7.1.71). Catalysed by pentafunctional AROM polypeptide: ARO1.
6) Shikimate 3-phosphate => 5-O-(1-Carboxyvinyl)-3-phosphoshikimate. Phosphoenolpyruvate + Shikimate 3-phosphate <=> Orthophosphate + 5-O-(1-Carboxyvinyl)-3-phosphoshikimate (R03460, EC 2.5.1.19). Catalysed by pentafunctional AROM polypeptide: ARO1.
7) 5-O-(1-Carboxyvinyl)-3-phosphoshikimate => Chorismate. 5-O-(1-Carboxyvinyl)-3-phosphoshikimate <=> Chorismate + Orthophosphate (R01714, EC 4.2.3.5). Catalysed by chorismate synthase: ARO2 (88174029).

[Lysine biosynthesis, AAA pathway, 2-oxoglutarate => 2-aminoadipate => lysine (module M00030, complete in this genome)]
1) 2-Oxoglutarate + Acetyl-CoA => (R)-2-Hydroxybutane-1,2,4-tricarboxylate. Acetyl-CoA + H2O + 2-Oxoglutarate <=> (R)-2-Hydroxybutane-1,2,4-tricarboxylate + CoA (R00271, EC 2.3.3.14). Catalysed by homocitrate synthase: LYS21 (88171985), LYS22 (88175465).
2) (R)-2-Hydroxybutane-1,2,4-tricarboxylate => (Z)-But-1-ene-1,2,4-tricarboxylate. (R)-2-Hydroxybutane-1,2,4-tricarboxylate <=> (Z)-But-1-ene-1,2,4-tricarboxylate + H2O (R03444, EC 4.2.1.-). Catalysed by homoaconitase: ACO2 (88171408).
3) (Z)-But-1-ene-1,2,4-tricarboxylate => Homoisocitrate. Homoisocitrate <=> (Z)-But-1-ene-1,2,4-tricarboxylate + H2O (R04371, EC 4.2.1.36). Catalysed by homoaconitate hydratase: LYS4 (88171718).
4) Homoisocitrate => 2-Oxoadipate. Homoisocitrate + NAD+ <=> 2-Oxoadipate + CO2 + NADH + H+ (R01934, EC 1.1.1.87). Catalysed by homoisocitrate dehydrogenase: LYS12 (88173017).
5) 2-Oxoadipate <=> L-2-Aminoadipate. L-2-Aminoadipate + 2-Oxoglutarate <=> 2-Oxoadipate + L-Glutamate (R01939, EC 2.6.1.39). Catalysed by aromatic amino acid aminotransferase I / 2-aminoadipate transaminase: ARO8 (88176107).
6) L-2-Aminoadipate => L-2-Aminoadipate adenylate. L-2-Aminoadipate + ATP <=> L-2-Aminoadipate adenylate + Diphosphate (R03098, EC 1.2.1.95). Catalysed by L-2-aminoadipate reductase: LYS2 (88172377).
7) L-2-Aminoadipate adenylate => alpha-Aminoadipoyl-S-acyl enzyme. L-2-Aminoadipate adenylate + Holo-Lys2 <=> alpha-Aminoadipoyl-S-acyl enzyme + AMP (R04863, EC 1.2.1.95). Catalysed by L-2-aminoadipate reductase: LYS2.
8) alpha-Aminoadipoyl-S-acyl enzyme => L-2-Aminoadipate 6-semialdehyde. alpha-Aminoadipoyl-S-acyl enzyme + NADPH + H+ <=> L-2-Aminoadipate 6-semialdehyde + Holo-Lys2 + NADP+ (R04390, EC 1.2.1.95). Catalysed by L-2-aminoadipate reductase: LYS2.
9) L-2-Aminoadipate 6-semialdehyde => N6-(L-1,3-Dicarboxypropyl)-L-lysine. N6-(L-1,3-Dicarboxypropyl)-L-lysine + NADP+ + H2O <=> L-Glutamate + L-2-Aminoadipate 6-semialdehyde + NADPH + H+ (R02315, EC 1.5.1.10). Catalysed by saccharopine dehydrogenase (NADP+, L-glutamate forming): LYS9 (88173721).
10) N6-(L-1,3-Dicarboxypropyl)-L-lysine => L-Lysine. N6-(L-1,3-Dicarboxypropyl)-L-lysine + NAD+ + H2O <=> L-Lysine + 2-Oxoglutarate + NADH + H+ (R00715, EC 1.5.1.7). Catalysed by saccharopine dehydrogenase (NAD+, L-lysine forming): LYS1 (88175374).

[Glycolysis, core module involving three-carbon compounds (module M00002, complete in this genome)]
1) Glycerone phosphate <=> D-Glyceraldehyde 3-phosphate. D-Glyceraldehyde 3-phosphate <=> Glycerone phosphate (R01015, EC 5.3.1.1). Catalysed by triosephosphate isomerase (TIM): TPI1 (88174890).
2) D-Glyceraldehyde 3-phosphate <=> 3-Phospho-D-glyceroyl phosphate. D-Glyceraldehyde 3-phosphate + Orthophosphate + NAD+ <=> 3-Phospho-D-glyceroyl phosphate + NADH + H+ (R01061, EC 1.2.1.12). Catalysed by glyceraldehyde 3-phosphate dehydrogenase (phosphorylating): PUMCH_002036 (88173101), PUMCH_002049 (88173114).
3) 3-Phospho-D-glyceroyl phosphate <=> 3-Phospho-D-glycerate. ATP + 3-Phospho-D-glycerate <=> ADP + 3-Phospho-D-glyceroyl phosphate (R01512, EC 2.7.2.3). Catalysed by phosphoglycerate kinase: PGK1 (88174876).
4) 3-Phospho-D-glycerate <=> 2-Phospho-D-glycerate. 2-Phospho-D-glycerate <=> 3-Phospho-D-glycerate (R01518, EC 5.4.2.11). Catalysed by 2,3-bisphosphoglycerate-dependent phosphoglycerate mutase: GPM1 (88172773), GPM2 (88174666).
5) 2-Phospho-D-glycerate <=> Phosphoenolpyruvate. 2-Phospho-D-glycerate <=> Phosphoenolpyruvate + H2O (R00658, EC 4.2.1.11). Catalysed by enolase 1/2/3: ENO1 (88172223).
6) Phosphoenolpyruvate => Pyruvate. ATP + Pyruvate <=> ADP + Phosphoenolpyruvate (R00200, EC 2.7.1.40). Catalysed by pyruvate kinase: CDC19 (88171952).

[Tryptophan biosynthesis, chorismate => tryptophan (module M00023, complete in this genome)]
1) Chorismate => Anthranilate. Chorismate + Ammonia <=> Anthranilate + Pyruvate + H2O (R00985, EC 4.1.3.27). Catalysed by anthranilate synthase / indole-3-glycerol phosphate synthase: TRP3 (88171811); anthranilate synthase component I: TRP2 (88173205). Alternatively: Chorismate + L-Glutamine <=> Anthranilate + Pyruvate + L-Glutamate (R00986, EC 4.1.3.27). Catalysed by anthranilate synthase / indole-3-glycerol phosphate synthase: TRP3; anthranilate synthase component I: TRP2.
2) Anthranilate => N-(5-Phospho-D-ribosyl)anthranilate. Reaction R01073. No gene is listed for this step.
3) N-(5-Phospho-D-ribosyl)anthranilate <=> 1-(2-Carboxyphenylamino)-1-deoxy-D-ribulose 5-phosphate (R03509, EC 5.3.1.24). Catalysed by phosphoribosylanthranilate isomerase: TRP1 (88175834).
4) 1-(2-Carboxyphenylamino)-1-deoxy-D-ribulose 5-phosphate => Indoleglycerol phosphate. 1-(2-Carboxyphenylamino)-1-deoxy-D-ribulose 5-phosphate <=> Indoleglycerol phosphate + CO2 + H2O (R03508, EC 4.1.1.48). Catalysed by anthranilate synthase / indole-3-glycerol phosphate synthase: TRP3.
5) Indoleglycerol phosphate => L-Tryptophan. L-Serine + Indoleglycerol phosphate <=> L-Tryptophan + D-Glyceraldehyde 3-phosphate + H2O (R02722, EC 4.2.1.20). Catalysed by tryptophan synthase: TRP5 (88171730).

[Ornithine biosynthesis, glutamate => ornithine (module M00028, complete in this genome)]
1) L-Glutamate => N-Acetyl-L-glutamate. Acetyl-CoA + L-Glutamate <=> CoA + N-Acetyl-L-glutamate (R00259, EC 2.3.1.1). Catalysed by amino-acid N-acetyltransferase: ARG2 (88171838).
2) N-Acetyl-L-glutamate => N-Acetyl-L-glutamate 5-phosphate. ATP + N-Acetyl-L-glutamate <=> ADP + N-Acetyl-L-glutamate 5-phosphate (R02649, EC 2.7.2.8). Catalysed by N-acetyl-gamma-glutamyl-phosphate reductase / acetylglutamate kinase: ARG5,6 (88175222).
3) N-Acetyl-L-glutamate 5-phosphate => N-Acetyl-L-glutamate 5-semialdehyde. N-Acetyl-L-glutamate 5-semialdehyde + Orthophosphate + NADP+ <=> N-Acetyl-L-glutamate 5-phosphate + NADPH + H+ (R03443, EC 1.2.1.38). Catalysed by N-acetyl-gamma-glutamyl-phosphate reductase / acetylglutamate kinase: ARG5,6.
4) N-Acetyl-L-glutamate 5-semialdehyde => N-Acetylornithine. N-Acetylornithine + 2-Oxoglutarate <=> N-Acetyl-L-glutamate 5-semialdehyde + L-Glutamate (R02283, EC 2.6.1.11). Catalysed by acetylornithine aminotransferase: ARG8 (88173566).
5) N-Acetylornithine => L-Ornithine. N-Acetylornithine + H2O <=> Acetate + L-Ornithine (R00669, EC 3.5.1.16). Catalysed by acetylornithine deacetylase: PUMCH_000291 (88171360).

[Pentose phosphate pathway, non-oxidative phase, fructose-6P => ribose-5P (module M00007, complete in this genome)]
1) D-Fructose 6-phosphate + D-Glyceraldehyde 3-phosphate <=> D-Erythrose 4-phosphate + D-Xylulose 5-phosphate (R01067, EC 2.2.1.1). Catalysed by transketolase: TKL1 (88172742).
2) D-Erythrose 4-phosphate + D-Fructose 6-phosphate <=> Sedoheptulose 7-phosphate + D-Glyceraldehyde 3-phosphate. Sedoheptulose 7-phosphate + D-Glyceraldehyde 3-phosphate <=> D-Erythrose 4-phosphate + D-Fructose 6-phosphate (R08575, EC 2.2.1.2). Catalysed by transaldolase: TAL1 (88172581).
3) Sedoheptulose 7-phosphate + D-Glyceraldehyde 3-phosphate <=> D-Ribose 5-phosphate + D-Xylulose 5-phosphate (R01641, EC 2.2.1.1). Catalysed by transketolase: TKL1.
4) D-Xylulose 5-phosphate <=> D-Ribulose 5-phosphate. D-Ribulose 5-phosphate <=> D-Xylulose 5-phosphate (R01529, EC 5.1.3.1). Catalysed by ribulose-phosphate 3-epimerase: PUMCH_003496 (88174560).
5) D-Ribulose 5-phosphate <=> D-Ribose 5-phosphate. D-Ribose 5-phosphate <=> D-Ribulose 5-phosphate (R01056, EC 5.3.1.6). Catalysed by ribose 5-phosphate isomerase A: RKI1 (88176022).

[Citrate cycle, first carbon oxidation, oxaloacetate => 2-oxoglutarate (module M00010, complete in this genome)]
1) Oxaloacetate + Acetyl-CoA => Citrate. Citrate + CoA <=> Acetyl-CoA + H2O + Oxaloacetate (R00351, EC 2.3.3.1). Catalysed by citrate synthase: CIT1 (88175561).
2) Citrate => Isocitrate. Citrate <=> cis-Aconitate + H2O (R01325, EC 4.2.1.3). Catalysed by aconitate hydratase: ACO1 (88172572). Then: Isocitrate <=> cis-Aconitate + H2O (R01900, EC 4.2.1.3). Catalysed by aconitate hydratase: ACO1. Alternatively: Citrate <=> Isocitrate (R01324, EC 4.2.1.3). Catalysed by aconitate hydratase: ACO1.
3) Isocitrate => 2-Oxoglutarate. Isocitrate + NADP+ <=> Oxalosuccinate + NADPH + H+ (R01899, EC 1.1.1.42). Catalysed by isocitrate dehydrogenase: IDP2 (88171498), IDP1 (88171594). Then: Oxalosuccinate <=> 2-Oxoglutarate + CO2 (R00268, EC 1.1.1.42). Catalysed by isocitrate dehydrogenase: IDP2, IDP1. Alternatively: Isocitrate + NADP+ <=> 2-Oxoglutarate + CO2 + NADPH + H+ (R00267, EC 1.1.1.42). Catalysed by isocitrate dehydrogenase: IDP2, IDP1. Alternatively: Isocitrate + NAD+ <=> 2-Oxoglutarate + CO2 + NADH + H+ (R00709, EC 1.1.1.41). Catalysed by isocitrate dehydrogenase (NAD+): IDH1 (88174446), IDH2 (88175349).

[Serine biosynthesis, glycerate-3P => serine (module M00020, complete in this genome)]
1) 3-Phospho-D-glycerate <=> 3-Phosphonooxypyruvate. 3-Phospho-D-glycerate + NAD+ <=> 3-Phosphonooxypyruvate + NADH + H+ (R01513, EC 1.1.1.95). Catalysed by D-3-phosphoglycerate dehydrogenase / 2-oxoglutarate reductase: SER33 (88172898).
2) 3-Phosphonooxypyruvate <=> O-Phospho-L-serine. O-Phospho-L-serine + 2-Oxoglutarate <=> 3-Phosphonooxypyruvate + L-Glutamate (R04173, EC 2.6.1.52). Catalysed by phosphoserine aminotransferase: SER1 (88175415).
3) O-Phospho-L-serine => L-Serine. O-Phospho-L-serine + H2O <=> L-Serine + Orthophosphate (R00582, EC 3.1.3.3). Catalysed by phosphoserine phosphatase: SER2 (88175400).

[Phenylalanine biosynthesis, chorismate => phenylpyruvate => phenylalanine (module M00024, complete in this genome)]
1) Chorismate <=> Prephenate (R01715, EC 5.4.99.5). Catalysed by chorismate mutase: ARO7 (88174995).
2) Prephenate => Phenylpyruvate. Prephenate <=> Phenylpyruvate + H2O + CO2 (R01373, EC 4.2.1.51). Catalysed by prephenate dehydratase: PHA2 (88173714).
3) Phenylpyruvate => L-Phenylalanine. L-Phenylalanine + 2-Oxoglutarate <=> Phenylpyruvate + L-Glutamate (R00694, EC 2.6.1.1, 2.6.1.5, 2.6.1.57, 2.6.1.9). Catalysed by histidinol-phosphate aminotransferase: HIS5; aromatic amino acid aminotransferase I / 2-aminoadipate transaminase: ARO8; aspartate aminotransferase, cytoplasmic: AAT22 (88173006), AAT21 (88174033); aspartate aminotransferase, mitochondrial: AAT1 (88173776).

[Tyrosine biosynthesis, chorismate => HPP => tyrosine (module M00025, complete in this genome)]
1) Chorismate => Prephenate. Reaction R01715 (ARO7), as in step 1 of module M00024.
2) Prephenate => 3-(4-Hydroxyphenyl)pyruvate. Prephenate + NADP+ <=> 3-(4-Hydroxyphenyl)pyruvate + CO2 + NADPH + H+ (R01730, EC 1.3.1.13). Catalysed by prephenate dehydrogenase (NADP+): TYR1 (88172399).
3) 3-(4-Hydroxyphenyl)pyruvate => L-Tyrosine. L-Tyrosine + 2-Oxoglutarate <=> 3-(4-Hydroxyphenyl)pyruvate + L-Glutamate (R00734, EC 2.6.1.1, 2.6.1.5, 2.6.1.57, 2.6.1.9). Catalysed by histidinol-phosphate aminotransferase: HIS5; aromatic amino acid aminotransferase I / 2-aminoadipate transaminase: ARO8; aspartate aminotransferase, cytoplasmic: AAT22, AAT21; aspartate aminotransferase, mitochondrial: AAT1.

[Proline biosynthesis, glutamate => proline (module M00015, complete in this genome)]
1) L-Glutamate => L-Glutamyl 5-phosphate. ATP + L-Glutamate <=> ADP + L-Glutamyl 5-phosphate (R00239, EC 2.7.2.11). Catalysed by glutamate 5-kinase: PRO1 (88172708).
2) L-Glutamyl 5-phosphate => L-Glutamate 5-semialdehyde. L-Glutamate 5-semialdehyde + Orthophosphate + NADP+ <=> L-Glutamyl 5-phosphate + NADPH + H+ (R03313, EC 1.2.1.41). Catalysed by glutamate-5-semialdehyde dehydrogenase: PRO2 (88174218).
3) L-Glutamate 5-semialdehyde => (S)-1-Pyrroline-5-carboxylate. L-Glutamate 5-semialdehyde <=> (S)-1-Pyrroline-5-carboxylate + H2O (R03314). Non-enzymatic.
4) (S)-1-Pyrroline-5-carboxylate => L-Proline. L-Proline + NADP+ <=> (S)-1-Pyrroline-5-carboxylate + NADPH + H+ (R01251, EC 1.5.1.2). Catalysed by pyrroline-5-carboxylate reductase: PRO3 (88175038).

[Arginine biosynthesis, ornithine => arginine (module M00844, complete in this genome)]
1) Carbamoyl phosphate + L-Ornithine => L-Citrulline. Carbamoyl phosphate + L-Ornithine <=> Orthophosphate + L-Citrulline (R01398, EC 2.1.3.3). Catalysed by ornithine carbamoyltransferase: ARG3 (88175322).
2) L-Citrulline + L-Aspartate => N-(L-Arginino)succinate. ATP + L-Citrulline + L-Aspartate <=> AMP + Diphosphate + N-(L-Arginino)succinate (R01954, EC 6.3.4.5). Catalysed by argininosuccinate synthase: ARG1 (88172854).
3) N-(L-Arginino)succinate => L-Arginine + Fumarate. N-(L-Arginino)succinate <=> Fumarate + L-Arginine (R01086, EC 4.3.2.1). Catalysed by argininosuccinate lyase: ARG4 (88171482).

[Cysteine biosynthesis, homocysteine + serine => cysteine (module M00338, complete in this genome)]
1) L-Serine + L-Homocysteine => L-Cystathionine. L-Serine + L-Homocysteine <=> L-Cystathionine + H2O (R01290, EC 4.2.1.22). Catalysed by cystathionine beta-synthase: CYS4 (88171216).
2) L-Cystathionine => L-Cysteine. L-Cystathionine + H2O <=> L-Cysteine + Ammonia + 2-Oxobutanoate (R01001, EC 4.4.1.1). Catalysed by cystathionine gamma-lyase: CYS3 (88176014).

[Formaldehyde assimilation, ribulose monophosphate pathway (module M00345, partly present)]
1) D-Ribulose 5-phosphate + Formaldehyde <=> D-arabino-Hex-3-ulose 6-phosphate. Reaction R05338. No gene is listed for this step.
2) D-arabino-Hex-3-ulose 6-phosphate <=> D-Fructose 6-phosphate. Reaction R05339. No gene is listed for this step.
3) D-Fructose 6-phosphate <=> D-Fructose 1,6-bisphosphate. ATP + D-Fructose 6-phosphate <=> ADP + D-Fructose 1,6-bisphosphate (R00756, EC 2.7.1.11). Catalysed by 6-phosphofructokinase 1: PFK2 (88172571), PFK1 (88172750).
4) D-Fructose 1,6-bisphosphate <=> D-Glyceraldehyde 3-phosphate. D-Fructose 1,6-bisphosphate <=> Glycerone phosphate + D-Glyceraldehyde 3-phosphate (R01068, EC 4.1.2.13). Catalysed by fructose-bisphosphate aldolase, class II: FBA1 (88172599).

[Further reactions]
* N-Acetyl-L-citrulline => L-Citrulline. N-Acetyl-L-citrulline + H2O <=> Acetate + L-Citrulline (R09107, EC 3.5.1.16). Catalysed by acetylornithine deacetylase: PUMCH_000291.
* L-Threonine => 2-Oxobutanoate. L-Threonine <=> 2-Oxobutanoate + Ammonia (R00996, EC 4.3.1.19). Catalysed by threonine dehydratase: ILV1 (88175417); L-serine/L-threonine ammonia-lyase: PUMCH_003546 (88174609).
* L-Methionine => S-Adenosyl-L-methionine. Orthophosphate + Diphosphate + S-Adenosyl-L-methionine <=> ATP + L-Methionine + H2O (R00177, EC 2.5.1.6). Catalysed by S-adenosylmethionine synthetase: SAM2 (88171981).
* O-Phospho-L-homoserine => L-Threonine. O-Phospho-L-homoserine + H2O <=> L-Threonine + Orthophosphate (R01466, EC 4.2.3.1). Catalysed by threonine synthase: THR4 (88173869).
* D-erythro-3-Methylmalate => 2-Oxobutanoate. 2-Oxobutanoate + CO2 + NADH + H+ <=> D-erythro-3-Methylmalate + NAD+ (R00994, EC 1.1.1.85). Catalysed by 3-isopropylmalate dehydrogenase: LEU2 (88173676).
* L-Arogenate => L-Phenylalanine. L-Arogenate <=> L-Phenylalanine + H2O + CO2 (R00691, EC 4.2.1.51). Catalysed by prephenate dehydratase: PHA2.
* O-Acetyl-L-serine + Hydrogen sulfide => L-Cysteine. O-Acetyl-L-serine + Hydrogen sulfide <=> L-Cysteine + Acetate (R00897, EC 2.5.1.47). Catalysed by cysteine synthase: PUMCH_000928 (88171996), PUMCH_004270 (88175331); O-acetylhomoserine/O-acetylserine sulfhydrylase: MET15 (88175042).
* D-Ribose 5-phosphate => 5-Phospho-alpha-D-ribose 1-diphosphate. ATP + D-Ribose 5-phosphate <=> AMP + 5-Phospho-alpha-D-ribose 1-diphosphate (R01049, EC 2.7.6.1). Catalysed by ribose-phosphate pyrophosphokinase: PUMCH_000808 (88171876), PRS5 (88173196), PUMCH_003240 (88174304), PRS1 (88175749).
* Pyruvate => Oxaloacetate. ATP + Pyruvate + HCO3- <=> ADP + Orthophosphate + Oxaloacetate (R00344, EC 6.4.1.1). Catalysed by pyruvate carboxylase: PYC2 (88173556).
* 3-Methyl-2-oxobutanoic acid => alpha-Isopropylmalate. alpha-Isopropylmalate + CoA <=> Acetyl-CoA + 3-Methyl-2-oxobutanoic acid + H2O (R01213, EC 2.3.3.13). Catalysed by 2-isopropylmalate synthase: LEU42 (88172523), LEU4 (88175828).
* alpha-Isopropylmalate => (2R,3S)-3-Isopropylmalate. (2R,3S)-3-Isopropylmalate <=> alpha-Isopropylmalate (R10170, EC 4.2.1.33). Catalysed by 3-isopropylmalate dehydratase: LEU1 (88175218).
* (2R,3S)-3-Isopropylmalate => 4-Methyl-2-oxopentanoate. (2R,3S)-3-Isopropylmalate + NAD+ <=> 4-Methyl-2-oxopentanoate + CO2 + NADH + H+ (R10052, EC 1.1.1.85). Catalysed by 3-isopropylmalate dehydrogenase: LEU2.
* L-Aspartate <=> Oxaloacetate. L-Aspartate + 2-Oxoglutarate <=> Oxaloacetate + L-Glutamate (R00355, EC 2.6.1.1). Catalysed by aspartate aminotransferase, cytoplasmic: AAT22, AAT21; aspartate aminotransferase, mitochondrial: AAT1.
* L-Aspartate => L-Asparagine. ATP + L-Aspartate + L-Glutamine + H2O <=> AMP + Diphosphate + L-Asparagine + L-Glutamate (R00578, EC 6.3.5.4). Catalysed by asparagine synthase (glutamine-hydrolysing): ASN1 (88175294).
* L-Glutamate => L-Glutamine. ATP + L-Glutamate + Ammonia <=> ADP + Orthophosphate + L-Glutamine (R00253, EC 6.3.1.2). Catalysed by glutamine synthetase: GLN1 (88172517).
* L-Threonine <=> Glycine. L-Threonine <=> Glycine + Acetaldehyde (R00751, EC 4.1.2.48). Catalysed by threonine aldolase: GLY1 (88175212), PUMCH_005059 (88176118).
* Glycine <=> L-Serine. 5,10-Methylenetetrahydrofolate + Glycine + H2O <=> Tetrahydrofolate + L-Serine (R00945, EC 2.1.2.1). Catalysed by glycine hydroxymethyltransferase: SHM1 (88172484), SHM2 (88172567).
* L-Serine => Pyruvate. L-Serine <=> Pyruvate + Ammonia (R00220, EC 4.3.1.17, 4.3.1.19). Catalysed by threonine dehydratase: ILV1; L-serine/L-threonine ammonia-lyase: PUMCH_003546.
* L-2-Aminoadipate => L-2-Aminoadipate 6-semialdehyde. L-2-Aminoadipate 6-semialdehyde + NADP+ + AMP + Diphosphate <=> L-2-Aminoadipate + NADPH + H+ + ATP (R11679, EC 1.2.1.95). Catalysed by L-2-aminoadipate reductase: LYS2.
* 2-Oxoglutarate <=> L-Glutamate. L-Alanine + 2-Oxoglutarate <=> Pyruvate + L-Glutamate (R00258, EC 2.6.1.2). Catalysed by alanine transaminase: ALT1 (88171399).
* (S)-1-Pyrroline-5-carboxylate => L-Proline. L-Proline + NAD+ <=> (S)-1-Pyrroline-5-carboxylate + NADH + H+ (R01248, EC 1.5.1.2). Catalysed by pyrroline-5-carboxylate reductase: PRO3.
* O-Phospho-L-serine => L-Cysteine. O-Phospho-L-serine + Hydrogen sulfide <=> L-Cysteine + Orthophosphate (R07274, EC 2.5.1.47). Catalysed by cysteine synthase: PUMCH_000928, PUMCH_004270.
* L-Histidinol => L-Histidine. L-Histidinol + 2 NAD+ + H2O <=> L-Histidine + 2 NADH + 2 H+ (R01158, EC 1.1.1.23). Catalysed by phosphoribosyl-ATP pyrophosphohydrolase / phosphoribosyl-AMP cyclohydrolase / histidinol dehydrogenase: HIS4.
* L-Leucine <=> 4-Methyl-2-oxopentanoate. L-Leucine + 2-Oxoglutarate <=> 4-Methyl-2-oxopentanoate + L-Glutamate (R01090, EC 2.6.1.42). Catalysed by branched-chain amino acid aminotransferase: BAT21.

[Other genes on the map]
* GLT1 (88173488): glutamate synthase (NADH) [K00264; EC 1.4.1.14]

[Modules complete in this genome]
* Valine/isoleucine biosynthesis, pyruvate => valine / 2-oxobutanoate => isoleucine (M00019)
* Serine biosynthesis, glycerate-3P => serine (M00020)
* Shikimate pathway, phosphoenolpyruvate + erythrose-4P => chorismate (M00022)
* Tryptophan biosynthesis, chorismate => tryptophan (M00023)
* Phenylalanine biosynthesis, chorismate => phenylpyruvate => phenylalanine (M00024)
* Tyrosine biosynthesis, chorismate => HPP => tyrosine (M00025)
* Histidine biosynthesis, PRPP => histidine (M00026)
* Ornithine biosynthesis, glutamate => ornithine (M00028)
* Lysine biosynthesis, AAA pathway, 2-oxoglutarate => 2-aminoadipate => lysine (M00030)
* Cysteine biosynthesis, homocysteine + serine => cysteine (M00338)
* Citrate cycle, first carbon oxidation, oxaloacetate => 2-oxoglutarate (M00010)
* Glycolysis, core module involving three-carbon compounds (M00002)
* PRPP biosynthesis, ribose-5P => PRPP (M00005)
* Lysine biosynthesis, 2-oxoglutarate => 2-oxoadipate (M00433)
* Pentose phosphate pathway, non-oxidative phase, fructose-6P => ribose-5P (M00007)
* Proline biosynthesis, glutamate => proline (M00015)
* Methionine biosynthesis, aspartate => homoserine => methionine (M00017)
* Threonine biosynthesis, aspartate => homoserine => threonine (M00018)
* Isoleucine biosynthesis, threonine => 2-oxobutanoate => isoleucine (M00570)
* Leucine biosynthesis, 2-oxoisovalerate => 2-oxoisocaproate (M00432)
* Arginine biosynthesis, ornithine => arginine (M00844)
